Pseudomonas_E_sp_S3_bc03_testmultiplegenomes (TheMEMOLab/SalmonMicrobialGenomeAtlas_SMGA): Phenylalanine, tyrosine and tryptophan biosynthesis
Organism: an organism or community that the file does not name
22 reactions and 24 genes.
The model file names no subsystems; reactions are grouped by the subsystem or pathway that their identifiers have in BiGG, VMH, KEGG or MetaCyc, so a group may be only a fragment of its pathway.

- H+ + L-Arogenate => H2O + CO2 + L-Phenylalanine in the cytosol. L arogenate hydro lyase decarboxylating L phenylalanine forming (EC 4.2.1.51, 4.2.1.91), encoded by Pseudomonas_E_sp._S3_bc03__testmultiplegenomes.RAST.CDS.4936 or Pseudomonas_E_sp._S3_bc03__testmultiplegenomes.RAST.CDS.4937.
- NAD+ + L-Arogenate => CO2 + NADH + L-Tyrosine in the cytosol. L arogenate NAD plus oxidoreductase (EC 1.3.1.43, 1.3.1.79), encoded by Pseudomonas_E_sp._S3_bc03__testmultiplegenomes.RAST.CDS.4679.
- H2O + Phosphoenolpyruvate + D-Erythrose 4-phosphate => Phosphate + 2-Dehydro-3-deoxy-D-arabino-heptonate 7-phosphate in the cytosol. Phosphoenolpyruvate D erythrose 4 phosphate C 1 carboxyvinyltransferase phosphate hydrolysing 2 carboxy 2 oxoethyl forming (EC 2.5.1.54, 4.1.2.15), encoded by (Pseudomonas_E_sp._S3_bc03__testmultiplegenomes.RAST.CDS.6058 or Pseudomonas_E_sp._S3_bc03__testmultiplegenomes.RAST.CDS.4759) and Pseudomonas_E_sp._S3_bc03__testmultiplegenomes.RAST.CDS.4779.
- 2-Dehydro-3-deoxy-D-arabino-heptonate 7-phosphate => Phosphate + 3-Dehydroquinate in the cytosol. 2 Dehydro 3 deoxy D arabino heptonate 7 phosphate phosphate lyase cyclyzing (EC 4.2.3.4), encoded by Pseudomonas_E_sp._S3_bc03__testmultiplegenomes.RAST.CDS.2299.
- 3-Dehydroquinate => H2O + 3-Dehydroshikimate in the cytosol. 3 Dehydroquinate hydro lyase (EC 4.2.1.10), encoded by Pseudomonas_E_sp._S3_bc03__testmultiplegenomes.RAST.CDS.3631 or Pseudomonas_E_sp._S3_bc03__testmultiplegenomes.RAST.CDS.2050.
- NADP+ + Shikimate <=> H+ + NADPH + 3-Dehydroshikimate in the cytosol. Shikimate NADP plus 3 oxidoreductase (EC 1.1.1.25, 1.1.1.282), encoded by Pseudomonas_E_sp._S3_bc03__testmultiplegenomes.RAST.CDS.2677 or Pseudomonas_E_sp._S3_bc03__testmultiplegenomes.RAST.CDS.5123 or Pseudomonas_E_sp._S3_bc03__testmultiplegenomes.RAST.CDS.3630.
- Pyrroloquinoline-quinone + Shikimate <=> Reduced pyrroloquinoline-quinone + 3-Dehydroshikimate in the cytosol. Shikimate pyrroloquinoline quinone 3 oxidoreductase (EC 1.1.5.8, 1.1.99.25), encoded by Pseudomonas_E_sp._S3_bc03__testmultiplegenomes.RAST.CDS.5880.
- Pyrroloquinoline-quinone + quint => 3-Dehydroquinate + Reduced pyrroloquinoline-quinone in the cytosol. Quinate pyrroloquinoline quinone 3 oxidoreductase (EC 1.1.5.8, 1.1.99.25), encoded by Pseudomonas_E_sp._S3_bc03__testmultiplegenomes.RAST.CDS.5880.
- ATP + Shikimate => H+ + ADP + Shikimate 5-phosphate in the cytosol. ATP shikimate 3 phosphotransferase (EC 2.7.1.71), encoded by Pseudomonas_E_sp._S3_bc03__testmultiplegenomes.RAST.CDS.2300.
- Phosphoenolpyruvate + Shikimate 5-phosphate <=> Phosphate + 5-O-(1-Carboxyvinyl)-3-phosphoshikimate in the cytosol. Phosphoenolpyruvate 3 phosphoshikimate 5 O 1 carboxyvinyl transferase (EC 2.5.1.19), encoded by Pseudomonas_E_sp._S3_bc03__testmultiplegenomes.RAST.CDS.4679 or Pseudomonas_E_sp._S3_bc03__testmultiplegenomes.RAST.CDS.4679.
- 5-O-(1-Carboxyvinyl)-3-phosphoshikimate => Phosphate + Chorismate in the cytosol. 5 O 1 Carboxyvinyl 3 phosphoshikimate phosphate lyase chorismate forming (EC 4.2.3.5), encoded by Pseudomonas_E_sp._S3_bc03__testmultiplegenomes.RAST.CDS.894.
- Ammonium + Chorismate => H2O + H+ + Pyruvate + Anthranilate in the cytosol. chorismate pyruvate lyase amino accepting anthranilate forming (EC 4.1.3.27), encoded by Pseudomonas_E_sp._S3_bc03__testmultiplegenomes.RAST.CDS.3412 and Pseudomonas_E_sp._S3_bc03__testmultiplegenomes.RAST.CDS.3409.
- 5-Phospho-alpha-D-ribose 1-diphosphate + Anthranilate => H+ + Diphosphate + N-(5-Phospho-D-ribosyl)anthranilate in the cytosol. N 5 Phospho D ribosylanthranilate pyrophosphate phosphoribosyl transferase (EC 2.4.2.18), encoded by Pseudomonas_E_sp._S3_bc03__testmultiplegenomes.RAST.CDS.3413.
- N-(5-Phospho-D-ribosyl)anthranilate <=> 1-(2-Carboxyphenylamino)-1-deoxy-D-ribulose 5-phosphate in the cytosol. N 5 Phospho beta D ribosylanthranilate ketol isomerase (EC 5.3.1.24), encoded by Pseudomonas_E_sp._S3_bc03__testmultiplegenomes.RAST.CDS.707.
- H+ + 1-(2-Carboxyphenylamino)-1-deoxy-D-ribulose 5-phosphate => H2O + CO2 + C'-(3-Indolyl)-glycerol 3-phosphate in the cytosol. 1 2 Carboxyphenylamino 1 deoxy D ribulose 5 phosphate carboxy lyasecyclizing (EC 4.1.1.48), encoded by Pseudomonas_E_sp._S3_bc03__testmultiplegenomes.RAST.CDS.3414.
- C'-(3-Indolyl)-glycerol 3-phosphate <=> Indole + Glyceraldehyde 3-phosphate in the cytosol. 1S 2R 1 C indol 3 ylglycerol 3 phosphate D glyceraldehyde 3 phosphate lyase (EC 4.1.2.8, 4.2.1.20), encoded by Pseudomonas_E_sp._S3_bc03__testmultiplegenomes.RAST.CDS.2594 and Pseudomonas_E_sp._S3_bc03__testmultiplegenomes.RAST.CDS.2595.
- L-Serine + Indole => H2O + L-Tryptophan in the cytosol. L serine hydro lyase adding indole L tryptophan forming (EC 4.2.1.122, 4.2.1.20), encoded by Pseudomonas_E_sp._S3_bc03__testmultiplegenomes.RAST.CDS.2595 and Pseudomonas_E_sp._S3_bc03__testmultiplegenomes.RAST.CDS.2594.
- L-Glutamine + Chorismate => H+ + Pyruvate + L-Glutamate + Anthranilate in the cytosol. Chorismate pyruvate lyase amino accepting (EC 4.1.3.27), encoded by Pseudomonas_E_sp._S3_bc03__testmultiplegenomes.RAST.CDS.3409 and Pseudomonas_E_sp._S3_bc03__testmultiplegenomes.RAST.CDS.3412.
- Chorismate => Prephenate in the cytosol. Chorismate pyruvatemutase (EC 5.4.99.5), encoded by Pseudomonas_E_sp._S3_bc03__testmultiplegenomes.RAST.CDS.4677 or (Pseudomonas_E_sp._S3_bc03__testmultiplegenomes.RAST.CDS.4936 or Pseudomonas_E_sp._S3_bc03__testmultiplegenomes.RAST.CDS.4677 or Pseudomonas_E_sp._S3_bc03__testmultiplegenomes.RAST.CDS.4937) or Pseudomonas_E_sp._S3_bc03__testmultiplegenomes.RAST.CDS.5304.
- H+ + Prephenate => H2O + CO2 + Phenylpyruvate in the cytosol. prephenate hydro lyase decarboxylating phenylpyruvate forming (EC 4.2.1.51, 4.2.1.91), encoded by Pseudomonas_E_sp._S3_bc03__testmultiplegenomes.RAST.CDS.4677 or (Pseudomonas_E_sp._S3_bc03__testmultiplegenomes.RAST.CDS.4936 or Pseudomonas_E_sp._S3_bc03__testmultiplegenomes.RAST.CDS.4677 or Pseudomonas_E_sp._S3_bc03__testmultiplegenomes.RAST.CDS.4937).
- NAD+ + Prephenate => CO2 + NADH + 3-(4-Hydroxyphenyl)pyruvate in the cytosol. Prephenate NAD plus oxidoreductasedecarboxylating (EC 1.3.1.12), encoded by Pseudomonas_E_sp._S3_bc03__testmultiplegenomes.RAST.CDS.4679 or Pseudomonas_E_sp._S3_bc03__testmultiplegenomes.RAST.CDS.4679.
- NADP+ + Prephenate => CO2 + NADPH + 3-(4-Hydroxyphenyl)pyruvate in the cytosol. Prephenate NADP plus oxidoreductasedecarboxylating (EC 1.3.1.13), encoded by Pseudomonas_E_sp._S3_bc03__testmultiplegenomes.RAST.CDS.4679.